NP_bin_53_pep (JianfengLiu1/Biohydrogen_GEMs_iMeta): Glutathione metabolism
Organism: an organism or community that the file does not name
3 reactions and 2 genes.
The model file names no subsystems; reactions are grouped by the subsystem or pathway that their identifiers have in BiGG, VMH, KEGG or MetaCyc, so a group may be only a fragment of its pathway.

1. Glutathione peroxidase, EC 1.11.1.9
   2 Reduced glutathione + Hydrogen peroxide -> Oxidized glutathione + 2 H2O  (extracellular space)
   Genes: NP_bin_53_GM001692
   Rhea 16833, 16834; KEGG R00274; MetaNetX MNXR100446

2. Glutathione peridoxase, EC 1.11.1.9
   2 Reduced glutathione + Hydrogen peroxide -> Oxidized glutathione + 2 H2O  (cytosol)
   Genes: NP_bin_53_GM001036 or NP_bin_53_GM001692
   Rhea 16833, 16834; KEGG R00274; MetaNetX MNXR100446

3. Glutathione hydralase (periplasmic), EC 3.4.19.13
   Reduced glutathione + H2O -> Cys Gly + L-Glutamate  (cytosol)
   Rhea 28807, 28808; KEGG R00494; MetaNetX MNXR100136

Genes: NP_bin_53_GM001692, NP_bin_53_GM001036